AGORA2 Escherichia coli M718: Glutamate metabolism
Organism: Escherichia coli M718
13 reactions and 22 genes.

reaction | equation | compartment | EC | gene rule | PMID
D-Glutamate hydro-lyase (cyclizing) | D-Glutamate ⇌ 5-Oxo-D-proline + H2O | cytosol | - | ECJG_RS09630 | -
glutamate racemase | D-Glutamate ⇌ L-glutamate | cytosol | 5.1.1.3 | 656419.3.5086.peg | -
4-aminobutyrate transaminase | 4-Aminobutanoate + 2-Oxoglutarate ⇌ L-glutamate + Succinic semialdehyde | cytosol | 2.6.1.19 | ECJG_RS16985 or ECJG_RS09275 | -
L-Alanine Transaminase | 2-Oxoglutarate + L-alanine ⇌ L-glutamate + Pyruvate | cytosol | 2.6.1.2 | 656419.3.3063.peg | -
ATP:L-glutamate 1-phosphotransferase | ATP + L-glutamate + H+ ⇌ ADP + L-Glutamyl 1-phosphate | cytosol | - | ECJG_RS07910 or WP_000111269.1 | -
Glutamine Synthetase | ATP + L-glutamate + Ammonium → ADP + L-glutamine + H+ + phosphate | cytosol | 6.3.1.2 | 656419.3.4963_18.peg | -
glutaminase | L-glutamine + H2O → L-glutamate + Ammonium | cytosol | 1.4.1.13, 1.4.7.1, 3.5.1.2, 3.5.1.38, 4.3.3.6, 6.3.4.2, 6.3.5.2, 6.3.5.4, 6.3.5.5 | 656419.3.2206.peg or 656419.3.699.peg or 656419.3.700.peg | -
Glutamate Decarboxylase | L-glutamate + H+ → 4-Aminobutanoate + CO2 | cytosol | 4.1.1.15 | (WP_000372241.1 or ECJG_RS04710) or (WP_000978623.1 or WP_001295380.1) | -
glutamate dehydrogenase (NADP) | L-glutamate + H2O + NADP+ ⇌ 2-Oxoglutarate + H+ + NADPH + Ammonium | cytosol | 1.4.1.4 | 656419.3.2478_8.peg | -
L-Glutamate:NADP+ oxidoreductase (transaminating) | 2 L-glutamate + NADP+ ⇌ 2-Oxoglutarate + L-glutamine + H+ + NADPH | cytosol | 1.4.1.13 | ECJG_RS06210 and (ECJG_RS09575 or ECJG_RS06205) | -
glutamate synthase (NADH2) | 2-Oxoglutarate + L-glutamine + H+ + NADH → 2 L-glutamate + NAD+ | cytosol | 1.4.1.13 | 656419.3.4196_1.peg or 656419.3.4197_2.peg | -
1-pyrroline-5-carboxylate dehydrogenase | 1-Pyrroline-5-carboxylate + 2 H2O + NAD+ → L-glutamate + H+ + NADH | cytosol | 1.5.1.12 | ECJG_RS18450 | -
1-pyrroline-5-carboxylate dehydrogenase | L-Glutamate 5-semialdehyde + H2O + NAD+ → L-glutamate + 2 H+ + NADH | cytosol | 1.5.1.12 | ECJG_RS18450 | -